Lysine degradation in Helicobacter pylori 83
Subsystem of Path2Models BMID000000142628, a genome-scale metabolic model of Helicobacter pylori 83. It holds 1 reaction and 1 gene.
The model assigns no subsystems; reactions are grouped by the KEGG pathway of their KEGG reaction, so a group may be only a fragment of its pathway. Arrows are two-way because the pipeline did not curate directions.

- CoA + acetoacetyl-CoA(4-) <-> 2 acetyl-CoA(4-) in the intracellular. Acetyl-CoA:acetyl-CoA C-acetyltransferase (EC 2.3.1.16, 2.3.1.9), encoded by HMPREF0462_0751.